One subsystem of blankName (saracardoso/Metabolic_Models), a genome-scale metabolic model of Homo sapiens: 38 reactions and 9 genes.

- hexacosenoyl-CoA + O2 → H2O2 + trans,cis-2,17-hexacosadienoyl-CoA in the peroxisome. MAR03326 (EC 1.3.3.6), encoded by ACOX3 or ACOX1.
- H2O + trans,cis-2,17-hexacosadienoyl-CoA → 3(S)-hydroxy-hexacosenoyl-CoA in the peroxisome. MAR03327 (EC 4.2.1.17), encoded by HADHA and EHHADH and ECI1 and ECI2.
- 3(S)-hydroxy-hexacosenoyl-CoA + NAD+ → 3-oxo-hexacosenoyl-CoA + H+ + NADH in the peroxisome. MAR03328 (EC 1.1.1.35, 1.1.1.211), encoded by ACAA1 and EHHADH and HSD17B4.
- 3-oxo-hexacosenoyl-CoA + CoA → (15Z)-tetracosenoyl-CoA + acetyl-CoA in the peroxisome. MAR03329 (EC 2.3.1.16), encoded by ACAA1 and MYO5B.
- (15Z)-tetracosenoyl-CoA + O2 → H2O2 + trans,cis-2,15-tetracosadienoyl-CoA in the peroxisome. MAR03330 (EC 1.3.3.6), encoded by ACOX3 or ACOX1.
- H2O + trans,cis-2,15-tetracosadienoyl-CoA → 3(S)-hydroxy-cis-15-tetracosaenoyl-CoA in the peroxisome. MAR03331 (EC 4.2.1.17), encoded by HADHA and EHHADH and ECI1 and ECI2.
- 3(S)-hydroxy-cis-15-tetracosaenoyl-CoA + NAD+ → 3-oxo-cis-15-tetracosaenoyl-CoA + H+ + NADH in the peroxisome. MAR03332 (EC 1.1.1.35, 1.1.1.211), encoded by ACAA1 and EHHADH and HSD17B4.
- 3-oxo-cis-15-tetracosaenoyl-CoA + CoA → (13Z)-docosenoyl-CoA + acetyl-CoA in the peroxisome. MAR03333 (EC 2.3.1.16), encoded by ACAA1 and MYO5B.
- (13Z)-docosenoyl-CoA + O2 → H2O2 + trans,cis-2,13-docosadienoyl-CoA in the peroxisome. MAR03334 (EC 1.3.3.6), encoded by ACOX3 or ACOX1.
- H2O + trans,cis-2,13-docosadienoyl-CoA → 3(S)-hydroxy-13-cis-docosenoyl-CoA in the peroxisome. MAR03335 (EC 4.2.1.17), encoded by HADHA and EHHADH and ECI1 and ECI2.
- 3(S)-hydroxy-13-cis-docosenoyl-CoA + NAD+ → 3-oxo-13cis-docosenoyl-CoA + H+ + NADH in the peroxisome. MAR03336 (EC 1.1.1.35, 1.1.1.211), encoded by ACAA1 and EHHADH and HSD17B4.
- 3-oxo-13cis-docosenoyl-CoA + CoA → (11Z)-eicosenoyl-CoA + acetyl-CoA in the peroxisome. MAR03337 (EC 2.3.1.16), encoded by ACAA1 and MYO5B.
- (11Z)-eicosenoyl-CoA + O2 → H2O2 + trans,cis-2,11-eicosadienoyl-CoA in the peroxisome. MAR03338 (EC 1.3.3.6), encoded by ACOX3 or ACOX1.
- H2O + trans,cis-2,11-eicosadienoyl-CoA → 3(S)-hydroxy-11-cis-eicosenoyl-CoA in the peroxisome. MAR03339 (EC 4.2.1.17), encoded by HADHA and EHHADH and ECI1 and ECI2.
- 3(S)-hydroxy-11-cis-eicosenoyl-CoA + NAD+ → 3-oxo-11-cis-eicosenoyl-CoA + H+ + NADH in the peroxisome. MAR03340 (EC 1.1.1.35, 1.1.1.211), encoded by ACAA1 and EHHADH and HSD17B4.
- 3-oxo-11-cis-eicosenoyl-CoA + CoA → acetyl-CoA + oleoyl-CoA in the peroxisome. MAR03341 (EC 2.3.1.16), encoded by ACAA1 and MYO5B.
- O2 + oleoyl-CoA → H2O2 + trans,cis-octadeca-2,9-dienoyl-CoA in the peroxisome. MAR03342 (EC 1.3.3.6), encoded by ACOX3 or ACOX1.
- H2O + trans,cis-octadeca-2,9-dienoyl-CoA → (S)-3-hydroxyoleyleoyl-CoA in the peroxisome. MAR03343 (EC 4.2.1.17), encoded by HADHA and EHHADH and ECI1 and ECI2.
- (S)-3-hydroxyoleyleoyl-CoA + NAD+ → 3-oxooleoyl-CoA + H+ + NADH in the peroxisome. MAR03344 (EC 1.1.1.35, 1.1.1.211), encoded by ACAA1 and EHHADH and HSD17B4.
- 3-oxooleoyl-CoA + CoA → 7-hexadecenoyl-CoA + acetyl-CoA in the peroxisome. MAR03345 (EC 2.3.1.16), encoded by ACAA1 and MYO5B.
- 7-hexadecenoyl-CoA + O2 → H2O2 + trans,cis-hexadeca-2,7-dienoyl-CoA in the peroxisome. MAR03346 (EC 1.3.3.6), encoded by ACOX3 or ACOX1. PMID 1047780, 8973539, 11135616.
- H2O + trans,cis-hexadeca-2,7-dienoyl-CoA → (S)-3-hydroxy-7-hexadecenoyl-CoA in the peroxisome. MAR03347 (EC 4.2.1.17), encoded by HADHA and EHHADH and ECI1 and ECI2. PMID 9920399, 10407780, 9568246, 7923814.
- (S)-3-hydroxy-7-hexadecenoyl-CoA + NAD+ → 3-oxo-7-hexadecenoyl-CoA + H+ + NADH in the peroxisome. MAR03348 (EC 1.1.1.35, 1.1.1.211), encoded by ACAA1 and EHHADH and HSD17B4. PMID 7923814, 8319713, 11427448, 9920399.
- 3-oxo-7-hexadecenoyl-CoA + CoA → 5-tetradecenoyl-CoA + acetyl-CoA in the peroxisome. MAR03349 (EC 2.3.1.16), encoded by ACAA1 and MYO5B. PMID 7923814, 9920399, 9568246.
- 5-tetradecenoyl-CoA + O2 → H2O2 + trans,cis-myristo-2,5-dienoyl-CoA in the peroxisome. MAR03350 (EC 1.3.3.6), encoded by ACOX3 or ACOX1. PMID 1047780, 8973539, 11135616.
- H2O + trans,cis-myristo-2,5-dienoyl-CoA → cis-(3S)-hydroxytetradec-5-enoyl-CoA in the peroxisome. MAR03351 (EC 4.2.1.17), encoded by HADHA and EHHADH and ECI1 and ECI2. PMID 9568246, 7923814, 9920399, 10407780.
- cis-(3S)-hydroxytetradec-5-enoyl-CoA + NAD+ → 3-oxomyrist-5-enoyl-CoA + H+ + NADH in the peroxisome. MAR03352 (EC 1.1.1.35, 1.1.1.211), encoded by ACAA1 and EHHADH and HSD17B4. PMID 8319713, 11427448, 9920399, 7923814.
- 3-oxomyrist-5-enoyl-CoA + CoA → (3Z)-dodecenoyl-CoA + acetyl-CoA in the peroxisome. MAR03353 (EC 2.3.1.16), encoded by ACAA1 and MYO5B. PMID 9920399, 9568246, 7923814.
- (2E)-dodecenoyl-CoA ⇌ (3Z)-dodecenoyl-CoA in the peroxisome. MAR03355 (EC 5.3.3.8), encoded by HADHA and EHHADH and ECI1 and ECI2. PMID 8486162. Rhea 23719, 23716; KEGG R04100; MetaNetX MNXR97183.
- O2 + palmitoleoyl-CoA → H2O2 + trans,cis-hexadeca-2,9-dienoyl-CoA in the peroxisome. MAR03364 (EC 1.3.3.6), encoded by ACOX3 or ACOX1. PMID 1047780, 8973539, 11135616.
- H2O + trans,cis-hexadeca-2,9-dienoyl-CoA → (S)-3-hydroxypalmitoleoyl-CoA in the peroxisome. MAR03365 (EC 4.2.1.17), encoded by HADHA and EHHADH and ECI1 and ECI2. PMID 9920399, 10407780, 9568246, 7923814.
- (S)-3-hydroxypalmitoleoyl-CoA + NAD+ → 3-oxopalmitoleoyl-CoA + H+ + NADH in the peroxisome. MAR03367 (EC 1.1.1.35, 1.1.1.211), encoded by ACAA1 and EHHADH and HSD17B4. PMID 7923814, 8319713, 11427448, 9920399.
- 3-oxopalmitoleoyl-CoA + CoA → (7Z)-tetradecenoyl-CoA + acetyl-CoA in the peroxisome. MAR03368 (EC 2.3.1.16), encoded by ACAA1 and MYO5B. PMID 7923814, 9920399, 9568246.
- (7Z)-tetradecenoyl-CoA + O2 → H2O2 + trans,cis-myristo-2,7-dienoyl-CoA in the peroxisome. MAR03369 (EC 1.3.3.6), encoded by ACOX3 or ACOX1. PMID 1047780, 8973539, 11135616.
- H2O + trans,cis-myristo-2,7-dienoyl-CoA → cis-(3S)-hydroxytetradec-7-enoyl-CoA in the peroxisome. MAR03370 (EC 4.2.1.17), encoded by HADHA and EHHADH and ECI1 and ECI2. PMID 9568246, 7923814, 9920399, 10407780.
- cis-(3S)-hydroxytetradec-7-enoyl-CoA + NAD+ → 3-oxomyrist-7-enoyl-CoA + H+ + NADH in the peroxisome. MAR03372 (EC 1.1.1.35, 1.1.1.211), encoded by ACAA1 and EHHADH and HSD17B4. PMID 8319713, 11427448, 9920399, 7923814.
- 3-oxomyrist-7-enoyl-CoA + CoA → (5Z)-dodecenoyl-CoA + acetyl-CoA in the peroxisome. MAR03373 (EC 2.3.1.16), encoded by ACAA1 and MYO5B. PMID 9920399, 9568246, 7923814.
- (2E)-dodecenoyl-CoA ⇌ (5Z)-dodecenoyl-CoA in the peroxisome. MAR03375 (EC 5.3.3.8), encoded by HADHA and EHHADH and ECI1 and ECI2.

Genes: ACOX3, ACOX1, HADHA, EHHADH, ECI1, ECI2, ACAA1, HSD17B4, MYO5B

Subsystem: Beta oxidation of unsaturated fatty acids (n-9) (peroxisomal)